# Cardiolipin Biosynthesis CL(10:0/18:1(9Z)/20:0/20:1(13Z)) (PW005780)

Organism: Saccharomyces cerevisiae S288C
Source: YMDB

## Proteins
Probable 1-acyl-sn-glycerol-3-phosphate acyltransferase (SLC1, YDL052C, P33333); Glycerol-3-phosphate O-acyltransferase 1 (GPT1, YBL011W, P32784); Glycerol-3-phosphate O-acyltransferase 2 (GPT2, YKR067W, P36148); Lysophospholipid acyltransferase (ALE1, YOR175C, Q08548); CDP-diacylglycerol--glycerol-3-phosphate 3-phosphatidyltransferase (PGS1, YCL004W, P25578); Phosphatidate cytidylyltransferase (CDS1, YBR029C, P38221); Cardiolipin synthase (CRD1, YDL142C, Q07560); Lipase 5 (TGL5, YOR081C, Q12043); Lipase 4 (TGL4, YKR089C, P36165); Phosphatidylglycerophosphatase GEP4, mitochondrial (GEP4, YHR100C, P38812); Taz1p (N1NWI7); Cld1p (N1P9W4); Mitochondrial distribution and morphology protein 35 (MDM35, YKL053C-A, O60200); Mitochondrial distribution and morphology protein 10 (MDM10, YAL010C, P18409); Maintenance of mitochondrial morphology protein 1 (MMM1, YLL006W, P41800); Mitochondrial distribution and morphology protein 34 (MDM34, YGL219C, P53083); Phosphatidate cytidylyltransferase, mitochondrial (TAM41, YGR046W, P53230); Protein UPS1, mitochondrial (UPS1, YLR193C, Q05776); Lysophosphatidic acid:oleoyl-CoA acyltransferase 1 (LOA1, YPR139C, Q06508); Mitochondrial distribution and morphology protein 12 (MDM12, YOL009C, Q92328)

## Metabolites
Coenzyme A; Glycerol 3-phosphate; Pyrophosphate; LPA(16:0/0:0); Cytidine triphosphate; Palmityl-CoA; Dihydroxyacetone phosphate; Cytidine monophosphate; NADPH; NADP; hexadec-2-enoyl-CoA; palmitoyl-CoA; hydron; water; phosphate; PA(16:0/16:1(9Z)); CL(10:0/18:1(9Z)/20:0/20:1(13Z)); 1-MLCL(0:0/16:0/16:0/16:0); 2-MLCL(16:0/16:0/16:0/0:0); CDP-DG(10:0/18:1(9Z)); CDP-DG(20:0/20:1(13Z)); PA(10:0/18:1(9Z)); PGP(16:0/16:0); PG(16:0/16:0); Glycerone phosphate

## Reactions of these enzymes among the pathway's metabolites
1. PA(10:0/18:1(9Z)) + Hydrogen Ion + Cytidine triphosphate => Pyrophosphate + CDP-DG(10:0/18:1(9Z)); enzyme: Phosphatidate cytidylyltransferase (CDS1), Phosphatidate cytidylyltransferase, mitochondrial (TAM41)
2. CDP-DG(10:0/18:1(9Z)) + Glycerol 3-phosphate => PGP(16:0/16:0) + Hydrogen Ion + Cytidine monophosphate; enzyme: CDP-diacylglycerol--glycerol-3-phosphate 3-phosphatidyltransferase (PGS1)
3. PGP(16:0/16:0) + water => phosphate + PG(16:0/16:0); enzyme: Phosphatidylglycerophosphatase GEP4, mitochondrial (GEP4)
4. PG(16:0/16:0) + CDP-DG(20:0/20:1(13Z)) => Cytidine monophosphate + Hydrogen Ion + CL(10:0/18:1(9Z)/20:0/20:1(13Z)); enzyme: Cardiolipin synthase (CRD1)
5. CL(10:0/18:1(9Z)/20:0/20:1(13Z)) => 1-MLCL(0:0/16:0/16:0/16:0); enzyme: Cld1p (N1P9W4)
6. 2-MLCL(16:0/16:0/16:0/0:0) => CL(10:0/18:1(9Z)/20:0/20:1(13Z)); enzyme: Taz1p (N1NWI7)